One subsystem of ecModel (SysBioChalmers/EnzymeConstrained_humanModels), a genome-scale metabolic model of Homo sapiens: 22 reactions and 13 genes.

reaction | equation | compartment | EC | gene rule | PMID
(No1) | H2O [cytosol] + O2 [cytosol] + spermine [cytosol] + 3.6792e-05 prot_Q9NWM0 [extracellular] → 3-amino-propanal [cytosol] + H2O2 [cytosol] + spermidine [cytosol] | several | - | SMOX | -
(arm) | 3-amino-propanal + H2O + NADP+ → pmet_HMR_4079 | cytosol | - | ALDH3A2 or ALDH2 or ALDH1B1 or ALDH9A1 or ALDH7A1 | -
(No1) | 7.4873e-05 prot_P51648 [extracellular] + pmet_HMR_4079 [cytosol] → beta-alanine [cytosol] + 2 H+ [cytosol] + NADPH [cytosol] | several | - | ALDH3A2 | -
(No1) | ATP [cytosol] + beta-alanine [cytosol] + histidine [cytosol] + 5.9577e-05 prot_A5YM72 [extracellular] → AMP [cytosol] + carnosine [cytosol] + H+ [cytosol] + PPi [cytosol] | several | - | CARNS1 | -
(No1) | carnosine [cytosol] + H2O [cytosol] + 4.4803e-06 prot_Q96KP4 [extracellular] → beta-alanine [cytosol] + histidine [cytosol] | several | - | CNDP2 | -
(No2) | 7.4873e-05 prot_P05091 [extracellular] + pmet_HMR_4079 [cytosol] → beta-alanine [cytosol] + 2 H+ [cytosol] + NADPH [cytosol] | several | - | ALDH2 | -
(No3) | 7.4873e-05 prot_P30837 [extracellular] + pmet_HMR_4079 [cytosol] → beta-alanine [cytosol] + 2 H+ [cytosol] + NADPH [cytosol] | several | - | ALDH1B1 | -
(No4) | 7.4873e-05 prot_P49189 [extracellular] + pmet_HMR_4079 [cytosol] → beta-alanine [cytosol] + 2 H+ [cytosol] + NADPH [cytosol] | several | - | ALDH9A1 | -
(No5) | 1.0064e-06 prot_P49419 [extracellular] + pmet_HMR_4079 [cytosol] → beta-alanine [cytosol] + 2 H+ [cytosol] + NADPH [cytosol] | several | - | ALDH7A1 | -
(arm) | 3-amino-propanal + H2O + NAD+ → pmet_HMR_7993 | cytosol | - | ALDH3A2 or ALDH2 or ALDH1B1 or ALDH9A1 or ALDH7A1 | -
(No1) | 7.9365e-05 prot_P51648 [extracellular] + pmet_HMR_7993 [cytosol] → beta-alanine [cytosol] + 2 H+ [cytosol] + NADH [cytosol] | several | - | ALDH3A2 | -
(No2) | 7.9365e-05 prot_P05091 [extracellular] + pmet_HMR_7993 [cytosol] → beta-alanine [cytosol] + 2 H+ [cytosol] + NADH [cytosol] | several | - | ALDH2 | -
(No3) | 7.9365e-05 prot_P30837 [extracellular] + pmet_HMR_7993 [cytosol] → beta-alanine [cytosol] + 2 H+ [cytosol] + NADH [cytosol] | several | - | ALDH1B1 | -
(No4) | 7.9365e-05 prot_P49189 [extracellular] + pmet_HMR_7993 [cytosol] → beta-alanine [cytosol] + 2 H+ [cytosol] + NADH [cytosol] | several | - | ALDH9A1 | -
(No5) | 7.9365e-05 prot_P49419 [extracellular] + pmet_HMR_7993 [cytosol] → beta-alanine [cytosol] + 2 H+ [cytosol] + NADH [cytosol] | several | - | ALDH7A1 | -
HMR_7991 | H2O + O2 + spermidine → 1,3-diaminopropane + 4-aminobutanal + H2O2 | cytosol | - | - | -
(No1) | 4-aminobutanal [cytosol] + H2O [cytosol] + NAD+ [cytosol] + 7.9365e-05 prot_P49189 [extracellular] → 4-aminobutyrate [cytosol] + 2 H+ [cytosol] + NADH [cytosol] | several | - | ALDH9A1 | -
(No1) | aspartate [cytosol] + H+ [cytosol] + 3.6075e-05 prot_Q99259 [extracellular] → beta-alanine [cytosol] + CO2 [cytosol] | several | - | GAD1 | -
(No1) | 3-oxopropanoate [mitochondria] + glutamate [mitochondria] + 9.5238e-06 prot_P80404 [extracellular] → AKG [mitochondria] + beta-alanine [mitochondria] | several | - | ABAT | -
(reversible) (No1) | AKG [mitochondria] + beta-alanine [mitochondria] + 9.5238e-06 prot_P80404 [extracellular] → 3-oxopropanoate [mitochondria] + glutamate [mitochondria] | several | - | ABAT | -
(No1) | acrylyl-CoA [mitochondria] + H2O [mitochondria] + 4.9017e-08 prot_P30084 [extracellular] + 4.9017e-08 prot_P40939 [extracellular] + 4.9017e-08 prot_Q08426 [extracellular] → 3-hydroxypropionyl-CoA [mitochondria] | several | - | HADHA and EHHADH and ECHS1 | -
(reversible) (No1) | 3-hydroxypropionyl-CoA [mitochondria] + 4.9017e-08 prot_P30084 [extracellular] + 4.9017e-08 prot_P40939 [extracellular] + 4.9017e-08 prot_Q08426 [extracellular] → acrylyl-CoA [mitochondria] + H2O [mitochondria] | several | - | HADHA and EHHADH and ECHS1 | -

Genes: SMOX, ALDH3A2, ALDH2, ALDH1B1, ALDH9A1, ALDH7A1, GAD1, ABAT, CARNS1, CNDP2, HADHA, EHHADH, ECHS1

Subsystem: Beta-alanine metabolism